Path2Models BMID000000141247: Butirosin and neomycin biosynthesis
Organism: Cupriavidus necator (strain ATCC 17699 / H16 / DSM 428 / Stanier 337)
3 reactions and 8 genes.
The model assigns no subsystems; reactions are grouped by the KEGG pathway of their KEGG reaction, so a group may be only a fragment of its pathway. Arrows are two-way because the pipeline did not curate directions.

1. ATP:D-glucose 6-phosphotransferase (MNXR2720_i), EC 2.7.1.1, 2.7.1.2
   H(+) + beta-D-glucose 6-phosphate(2-) + ADP <-> ATP + D-glucopyranose  (intracellular)
   Genes: H16_B2564

2. FMNH2:NADP+ oxidoreductase (MNXR55424_i), EC 1.5.1.-, 1.5.1.29, 1.5.1.38, 1.5.1.39
   2 H(+) + flavin mononucleotide + NADPH <-> FMNH2 + NADP(+)  (intracellular)
   Genes: H16_A2246 or MetaCyc_GJUJ_3449_MONOMER or MetaCyc_GJUJ_1673_MONOMER

3. FMNH2:NAD+ oxidoreductase (MNXR55427_i), EC 1.5.1.-, 1.5.1.29, 1.5.1.39, 1.5.1.41, 1.5.1.42
   2 H(+) + NADH(2-) + flavin mononucleotide <-> FMNH2 + NAD(+)  (intracellular)
   Genes: H16_A2246 or MetaCyc_GJUJ_4202_MONOMER or MetaCyc_GJUJ_5861_MONOMER or MetaCyc_GJUJ_5864_MONOMER or MetaCyc_GJUJ_1689_MONOMER